A KEGG organism pathway
Organism: Mesorhizobium ciceri biovar biserrulae (Prokaryotes > Bacteria > Alphaproteobacteria > Mesorhizobium) (part 8 of 10)
The steps and any description are KEGG's general ones. This genome's genes are matched to them by orthology.

## Further reactions
IMP <=> Hypoxanthine. IMP + Diphosphate <=> Hypoxanthine + 5-Phospho-alpha-D-ribose 1-diphosphate (R01132, EC 2.4.2.8). Catalysed by hypoxanthine phosphoribosyltransferase: Mesci_1552.
Dimethylallyl diphosphate <=> tRNA containing 6-isopentenyladenosine. Dimethylallyl diphosphate + tRNA adenine <=> Diphosphate + tRNA containing 6-isopentenyladenosine (R01122, EC 2.5.1.75). Catalysed by tRNA dimethylallyltransferase: Mesci_3230.
3-Methyl-2-oxobutanoic acid <=> [Dihydrolipoyllysine-residue (2-methylpropanoyl)transferase] S-(2-methylpropanoyl)dihydrolipoyllysine. 3-Methyl-2-oxobutanoic acid + Enzyme N6-(lipoyl)lysine <=> [Dihydrolipoyllysine-residue (2-methylpropanoyl)transferase] S-(2-methylpropanoyl)dihydrolipoyllysine + CO2 (R01701, EC 1.2.4.4). Catalysed by 2-oxoisovalerate dehydrogenase E1 component subunit alpha: Mesci_0881; 2-oxoisovalerate dehydrogenase E1 component subunit beta: Mesci_0882; 2-oxoisovalerate dehydrogenase E1 component: Mesci_0257.
2-Oxobutanoate <=> 2-(alpha-Hydroxypropyl)thiamine diphosphate. 2-Oxobutanoate + Thiamin diphosphate <=> 2-(alpha-Hydroxypropyl)thiamine diphosphate + CO2 (R10996, EC 1.2.4.4). Catalysed by 2-oxoisovalerate dehydrogenase E1 component subunit alpha: Mesci_0881; 2-oxoisovalerate dehydrogenase E1 component subunit beta: Mesci_0882; 2-oxoisovalerate dehydrogenase E1 component: Mesci_0257.
2-(alpha-Hydroxypropyl)thiamine diphosphate <=> Enzyme N6-(S-propyldihydrolipoyl)lysine. 2-(alpha-Hydroxypropyl)thiamine diphosphate + Enzyme N6-(lipoyl)lysine <=> Enzyme N6-(S-propyldihydrolipoyl)lysine + Thiamin diphosphate (R10997, EC 1.2.4.4). Catalysed by 2-oxoisovalerate dehydrogenase E1 component subunit alpha: Mesci_0881; 2-oxoisovalerate dehydrogenase E1 component subunit beta: Mesci_0882; 2-oxoisovalerate dehydrogenase E1 component: Mesci_0257.
(S)-3-Methyl-2-oxopentanoic acid <=> [Dihydrolipoyllysine-residue (2-methylpropanoyl)transferase] S-(2-methylbutanoyl)dihydrolipoyllysine. (S)-3-Methyl-2-oxopentanoic acid + Enzyme N6-(lipoyl)lysine <=> [Dihydrolipoyllysine-residue (2-methylpropanoyl)transferase] S-(2-methylbutanoyl)dihydrolipoyllysine + CO2 (R04225, EC 1.2.4.4). Catalysed by 2-oxoisovalerate dehydrogenase E1 component subunit alpha: Mesci_0881; 2-oxoisovalerate dehydrogenase E1 component subunit beta: Mesci_0882; 2-oxoisovalerate dehydrogenase E1 component: Mesci_0257.
(S)-2-Methylbutanoyl-CoA <=> [Dihydrolipoyllysine-residue (2-methylpropanoyl)transferase] S-(2-methylbutanoyl)dihydrolipoyllysine. (S)-2-Methylbutanoyl-CoA + Enzyme N6-(dihydrolipoyl)lysine <=> CoA + [Dihydrolipoyllysine-residue (2-methylpropanoyl)transferase] S-(2-methylbutanoyl)dihydrolipoyllysine (R03174, EC 2.3.1.168). Catalysed by 2-oxoisovalerate dehydrogenase E2 component (dihydrolipoyl transacylase): Mesci_0883.
alpha-D-Glucose <=> D-Fructose (R00878, EC 5.3.1.5). Catalysed by xylose isomerase: Mesci_0418, Mesci_1361.
D-Fructose <=> D-Fructose 6-phosphate. ATP + D-Fructose <=> ADP + D-Fructose 6-phosphate (R00760, EC 2.7.1.4). Catalysed by fructokinase: Mesci_4949.
D-Fructose 1-phosphate <=> Glycerone phosphate. D-Fructose 1-phosphate <=> Glycerone phosphate + D-Glyceraldehyde (R02568, EC 4.1.2.13). Catalysed by fructose-bisphosphate aldolase, class I: Mesci_1393; fructose-bisphosphate aldolase, class II: Mesci_4282, Mesci_5178; fructose-bisphosphate aldolase, class I: Mesci_5202.
D-Mannose <=> D-Mannose 6-phosphate. Protein N(pi)-phospho-L-histidine + D-Mannose <=> Protein histidine + D-Mannose 6-phosphate (R02630, EC 2.7.1.191). Catalysed by mannose PTS system EIIA component: Mesci_0465.
alpha-D-Glucose <=> beta-D-Glucose (R01602, EC 5.1.3.3). Catalysed by aldose 1-epimerase: Mesci_0303, Mesci_3426, Mesci_5217.
beta-D-Glucose <=> beta-D-Glucose 6-phosphate. ATP + beta-D-Glucose <=> ADP + beta-D-Glucose 6-phosphate (R01600, EC 2.7.1.2). Catalysed by glucokinase: Mesci_0754; glucokinase: Mesci_5191.
beta-D-Glucose <=> beta-D-Glucose 6-phosphate. Polyphosphate + beta-D-Glucose <=> Polyphosphate + beta-D-Glucose 6-phosphate (R02187, EC 2.7.1.63). Catalysed by polyphosphate glucokinase: Mesci_1059.
alpha-D-Glucose <=> Dextrin. Dextrin + H2O <=> D-Glucose + Dextrin (R01791, EC 3.2.1.3). Catalysed by glucoamylase: Mesci_1062.
CTP <=> CMP. CTP + H2O <=> CMP + Diphosphate (R00515, EC 3.6.1.9, 3.6.1.-). Catalysed by nucleoside triphosphate diphosphatase: Mesci_3714; nucleoside triphosphate pyrophosphatase: Mesci_0867, Mesci_2364.
CMP <=> Cytidine. CMP + H2O <=> Cytidine + Orthophosphate (R00511, EC 3.1.3.5). Catalysed by 5'-nucleotidase: Mesci_5666; 5'/3'-nucleotidase: Mesci_1472, Mesci_3499; 5'-nucleotidase / UDP-sugar diphosphatase: Mesci_1888.
Cytidine <=> Uridine. Cytidine + H2O <=> Uridine + Ammonia (R01878, EC 3.5.4.5). Catalysed by cytidine deaminase: Mesci_1787.
Uracil <=> Cytosine. Cytosine + H2O <=> Uracil + Ammonia (R00974, EC 3.5.4.1). Catalysed by cytosine/creatinine deaminase: Mesci_0163, Mesci_3325.
Uracil <=> Pseudouridine 5'-phosphate. Uracil + D-Ribose 5-phosphate <=> Pseudouridine 5'-phosphate + H2O (R01055, EC 4.2.1.70). Catalysed by pseudouridylate synthase: Mesci_4381.
CDP <=> CMP. ATP + CMP <=> ADP + CDP (R00512, EC 2.7.4.25). Catalysed by CMP/dCMP kinase: Mesci_0311.
dCTP <=> dUTP. dCTP + H2O <=> dUTP + Ammonia (R02325, EC 3.5.4.13). Catalysed by dCTP deaminase: Mesci_5495, Mesci_5981.
dUDP <=> dUMP. ATP + dUMP <=> ADP + dUDP (R02098, EC 2.7.4.9). Catalysed by dTMP kinase: Mesci_3794.
L-Lysine <=> (3S)-3,6-Diaminohexanoate (R00461, EC 5.4.3.2). Catalysed by lysine 2,3-aminomutase: Mesci_2845.
D-Lysine <=> 6-Amino-2-oxohexanoate. D-Lysine + 2-Oxo acid <=> 6-Amino-2-oxohexanoate + D-Amino acid (R02851, EC 2.6.1.21). Catalysed by D-alanine transaminase: Mesci_3711.
L-Serine <=> D-Serine (R00589, EC 5.1.1.10). Catalysed by amino-acid racemase: Mesci_1174.
L-Serine <=> Dehydroalanine. L-Serine <=> Dehydroalanine + H2O (R00590, EC 4.3.1.17). Catalysed by L-serine dehydratase: Mesci_4002.
L-Serine <=> L-Cysteine. L-Serine + Hydrogen sulfide <=> L-Cysteine + H2O (R00891, EC 4.2.1.22). Catalysed by cystathionine beta-synthase: Mesci_0841.
L-Serine <=> 5,10-Methylenetetrahydromethanopterin. L-Serine + 5,6,7,8-Tetrahydromethanopterin <=> 5,10-Methylenetetrahydromethanopterin + Glycine + H2O (R09099, EC 2.1.2.1). Catalysed by glycine hydroxymethyltransferase: Mesci_2043, Mesci_4481, Mesci_5634.
D-Glycerate <=> 2-Hydroxy-3-oxopropanoate. D-Glycerate + NAD+ <=> 2-Hydroxy-3-oxopropanoate + NADH + H+ (R01745, EC 1.1.1.60). Catalysed by 2-hydroxy-3-oxopropionate reductase: Mesci_3599.
D-Glycerate <=> 2-Hydroxy-3-oxopropanoate. D-Glycerate + NADP+ <=> 2-Hydroxy-3-oxopropanoate + NADPH + H+ (R01747, EC 1.1.1.60). Catalysed by 2-hydroxy-3-oxopropionate reductase: Mesci_3599.
N-Acetyl-D-glucosamine <=> N-Acetyl-alpha-D-glucosamine 1-phosphate. N-Acetyl-D-glucosamine + ATP <=> N-Acetyl-alpha-D-glucosamine 1-phosphate + ADP (R08968, EC 2.7.1.162, 2.7.1.-). Catalysed by N-acetylmuramate 1-kinase: Mesci_0461.
Chitobiose <=> N-Acetyl-D-glucosamine. Chitobiose + H2O <=> 2 N-Acetyl-D-glucosamine (R00022, EC 3.2.1.52). Catalysed by beta-N-acetylhexosaminidase: Mesci_3492.
Uroporphyrinogen I <=> Coproporphyrinogen I. Uroporphyrinogen I <=> Coproporphyrinogen I + 4 CO2 (R04972, EC 4.1.1.37). Catalysed by uroporphyrinogen decarboxylase: Mesci_0869.
Heme <=> Heme O. Heme + H2O + trans,trans-Farnesyl diphosphate <=> Heme O + Diphosphate (R07411, EC 2.5.1.141). Catalysed by heme o synthase: Mesci_5024.
Heme O <=> Heme A. Heme O + H2O + 2 Acceptor <=> Heme A + 2 Reduced acceptor (R07412, EC 1.17.99.9). Catalysed by heme a synthase: Mesci_4443.
Hydroxyproline <=> L-1-Pyrroline-3-hydroxy-5-carboxylate. Hydroxyproline + NAD+ <=> L-1-Pyrroline-3-hydroxy-5-carboxylate + NADH + H+ (R03291, EC 1.5.1.2). Catalysed by pyrroline-5-carboxylate reductase: Mesci_2392.
Hydroxyproline <=> L-1-Pyrroline-3-hydroxy-5-carboxylate. Hydroxyproline + NADP+ <=> L-1-Pyrroline-3-hydroxy-5-carboxylate + NADPH + H+ (R03293, EC 1.5.1.2). Catalysed by pyrroline-5-carboxylate reductase: Mesci_2392.
L-Proline <=> D-Proline (R01255, EC 5.1.1.4). Catalysed by proline racemase: Mesci_0177, Mesci_6228.
alpha-D-Ribose 1-phosphate <=> D-Ribose 5-phosphate (R01057, EC 5.4.2.2, 5.4.2.7). Catalysed by phosphoglucomutase: Mesci_4939; phosphopentomutase: Mesci_6035; phosphomannomutase / phosphoglucomutase: Mesci_4926.
UMP <=> UTP. UTP + H2O <=> UMP + Diphosphate (R00662, EC 3.6.1.9, 3.6.1.-). Catalysed by nucleoside triphosphate diphosphatase: Mesci_3714; nucleoside triphosphate pyrophosphatase: Mesci_0867, Mesci_2364.
UMP <=> Uridine. UMP + H2O <=> Uridine + Orthophosphate (R00963, EC 3.1.3.5). Catalysed by 5'-nucleotidase: Mesci_5666; 5'/3'-nucleotidase: Mesci_1472, Mesci_3499; 5'-nucleotidase / UDP-sugar diphosphatase: Mesci_1888.
UMP <=> Uracil. UMP + Diphosphate <=> Uracil + 5-Phospho-alpha-D-ribose 1-diphosphate (R00966, EC 2.4.2.9). Catalysed by uracil phosphoribosyltransferase: Mesci_1783.
Riboflavin <=> FMN. FMN + H2O <=> Riboflavin + Orthophosphate (R00548, EC 3.1.3.2). Catalysed by acid phosphatase (class A): Mesci_2148.
Thiamin diphosphate <=> Thiamin monophosphate. Thiamin diphosphate + H2O <=> Thiamin monophosphate + Orthophosphate (R00615, EC 3.6.1.-). Catalysed by ribosome biogenesis GTPase / thiamine phosphate phosphatase: Mesci_5207.
Thiamin diphosphate <=> Thiamin triphosphate. Thiamin diphosphate + ADP <=> Thiamin triphosphate + AMP (R11319, EC 2.7.4.3). Catalysed by adenylate kinase: Mesci_3647.
Inositol 1-phosphate <=> myo-Inositol. Inositol 1-phosphate + H2O <=> myo-Inositol + Orthophosphate (R01185, EC 3.1.3.25). Catalysed by myo-inositol-1(or 4)-monophosphatase: Mesci_1270, Mesci_4578.
myo-Inositol <=> 2,4,6/3,5-Pentahydroxycyclohexanone. myo-Inositol + NAD+ <=> 2,4,6/3,5-Pentahydroxycyclohexanone + NADH + H+ (R01183, EC 1.1.1.18). Catalysed by myo-inositol 2-dehydrogenase / D-chiro-inositol 1-dehydrogenase: Mesci_0496.
2,4,6/3,5-Pentahydroxycyclohexanone <=> 3D-3,5/4-Trihydroxycyclohexane-1,2-dione. 2,4,6/3,5-Pentahydroxycyclohexanone <=> 3D-3,5/4-Trihydroxycyclohexane-1,2-dione + H2O (R02782, EC 4.2.1.44). Catalysed by inosose dehydratase: Mesci_0505, Mesci_2481.
3D-3,5/4-Trihydroxycyclohexane-1,2-dione <=> 5-Deoxy-D-glucuronate. 3D-3,5/4-Trihydroxycyclohexane-1,2-dione + H2O <=> 5-Deoxy-D-glucuronate (R08603, EC 3.7.1.22). Catalysed by 3D-(3,5/4)-trihydroxycyclohexane-1,2-dione acylhydrolase (decyclizing): Mesci_0504.
5-Deoxy-D-glucuronate <=> 2-Deoxy-5-keto-D-gluconic acid (R08503, EC 5.3.1.30). Catalysed by 5-deoxy-glucuronate isomerase: Mesci_0507.
Menaquinone <=> Menaquinol. Menaquinone + H+ + NADH <=> Menaquinol + NAD+ (R02964, EC 1.6.5.2). Catalysed by NAD(P)H dehydrogenase (quinone): Mesci_6213; NAD(P)H dehydrogenase (quinone): Mesci_3253.
4-Hydroxybenzoate <=> 3,4-Dihydroxybenzoate. 4-Hydroxybenzoate + Oxygen + NADPH + H+ <=> 3,4-Dihydroxybenzoate + NADP+ + H2O (R01298, EC 1.14.13.2). Catalysed by p-hydroxybenzoate 3-monooxygenase: Mesci_5210.
2-Polyprenyl-6-methoxyphenol <=> 2-Polyprenyl-6-methoxy-1,4-benzoquinone. 2-Polyprenyl-6-methoxyphenol + Oxygen <=> 2-Polyprenyl-6-methoxy-1,4-benzoquinone + H2O (R08773, EC 1.14.13.-). Catalysed by 2-octaprenyl-6-methoxyphenol hydroxylase: Mesci_1028, Mesci_3873.
2-Polyprenyl-6-methoxy-1,4-benzoquinone <=> 2-Polyprenyl-3-methyl-6-methoxy-1,4-benzoquinone. 2-Polyprenyl-6-methoxy-1,4-benzoquinone + S-Adenosyl-L-methionine <=> 2-Polyprenyl-3-methyl-6-methoxy-1,4-benzoquinone + S-Adenosyl-L-homocysteine (R08774). Catalysed by demethylmenaquinone methyltransferase / 2-methoxy-6-polyprenyl-1,4-benzoquinol methylase: Mesci_1781.
Links Ubiquinol and Ubiquinone. 2 Ubiquinol + Oxygen + 4 H+ <=> 2 Ubiquinone + 2 H2O + 4 H+ (R11325, EC 7.1.1.7). Catalysed by cytochrome bd ubiquinol oxidase subunit I: Mesci_0819; cytochrome bd ubiquinol oxidase subunit II: Mesci_0820.
Links Ubiquinol and Ubiquinone. 2 Ubiquinol + Oxygen + 8 H+ <=> 2 Ubiquinone + 2 H2O + 8 H+ (R11335, EC 7.1.1.3). Catalysed by cytochrome o ubiquinol oxidase subunit II: Mesci_3720, Mesci_6327; cytochrome o ubiquinol oxidase subunit I: Mesci_3719, Mesci_6326.
meso-2,6-Diaminoheptanedioate <=> UDP-N-acetylmuramoyl-L-alanyl-gamma-D-glutamyl-meso-2,6-diaminopimelate. ATP + UDP-N-acetylmuramoyl-L-alanyl-D-glutamate + meso-2,6-Diaminoheptanedioate <=> ADP + Orthophosphate + UDP-N-acetylmuramoyl-L-alanyl-gamma-D-glutamyl-meso-2,6-diaminopimelate (R02788, EC 6.3.2.13). Catalysed by UDP-N-acetylmuramoyl-L-alanyl-D-glutamate--2,6-diaminopimelate ligase: Mesci_3145.
UDP-N-acetylmuramoyl-L-alanyl-gamma-D-glutamyl-meso-2,6-diaminopimelate <=> UDP-N-acetylmuramoyl-L-alanyl-D-glutamyl-6-carboxy-L-lysyl-D-alanyl-D-alanine. ATP + UDP-N-acetylmuramoyl-L-alanyl-gamma-D-glutamyl-meso-2,6-diaminopimelate + D-Alanyl-D-alanine <=> ADP + Orthophosphate + UDP-N-acetylmuramoyl-L-alanyl-D-glutamyl-6-carboxy-L-lysyl-D-alanyl-D-alanine (R04617, EC 6.3.2.10). Catalysed by UDP-N-acetylmuramoyl-tripeptide--D-alanyl-D-alanine ligase: Mesci_3146.
UDP-N-acetylmuramoyl-L-alanyl-D-glutamyl-6-carboxy-L-lysyl-D-alanyl-D-alanine <=> Undecaprenyl-diphospho-N-acetylmuramoyl-L-alanyl-D-glutamyl-meso-2,6-diaminopimeloyl-D-alanyl-D-alanine. UDP-N-acetylmuramoyl-L-alanyl-D-glutamyl-6-carboxy-L-lysyl-D-alanyl-D-alanine + di-trans,poly-cis-Undecaprenyl phosphate <=> UMP + Undecaprenyl-diphospho-N-acetylmuramoyl-L-alanyl-D-glutamyl-meso-2,6-diaminopimeloyl-D-alanyl-D-alanine (R05630, EC 2.7.8.13). Catalysed by phospho-N-acetylmuramoyl-pentapeptide-transferase: Mesci_3147.
Undecaprenyl-diphospho-N-acetylmuramoyl-L-alanyl-D-glutamyl-meso-2,6-diaminopimeloyl-D-alanyl-D-alanine <=> Undecaprenyl-diphospho-N-acetylmuramoyl-(N-acetylglucosamine)-L-alanyl-D-glutamyl-meso-2,6-diaminopimeloyl-D-alanyl-D-alanine. Undecaprenyl-diphospho-N-acetylmuramoyl-L-alanyl-D-glutamyl-meso-2,6-diaminopimeloyl-D-alanyl-D-alanine + UDP-N-acetyl-alpha-D-glucosamine <=> Undecaprenyl-diphospho-N-acetylmuramoyl-(N-acetylglucosamine)-L-alanyl-D-glutamyl-meso-2,6-diaminopimeloyl-D-alanyl-D-alanine + UDP (R05032, EC 2.4.1.227). Catalysed by UDP-N-acetylglucosamine--N-acetylmuramyl-(pentapeptide) pyrophosphoryl-undecaprenol N-acetylglucosamine transferase: Mesci_3150.
UDP-glucose <=> D-Glucose 1-phosphate. UDP-glucose + H2O <=> UMP + D-Glucose 1-phosphate (R00287, EC 3.6.1.9). Catalysed by nucleoside triphosphate diphosphatase: Mesci_3714.
Sucrose <=> D-Glucose + D-Fructose. Sucrose + H2O <=> D-Fructose + D-Glucose (R00801, EC 3.2.1.20). Catalysed by alpha-glucosidase: Mesci_0393, Mesci_4937.
UDP-glucose <=> alpha,alpha'-Trehalose 6-phosphate. UDP-glucose + alpha-D-Glucose 6-phosphate <=> UDP + alpha,alpha'-Trehalose 6-phosphate (R02737, EC 2.4.1.15). Catalysed by trehalose 6-phosphate synthase: Mesci_3092.
alpha,alpha'-Trehalose 6-phosphate <=> alpha,alpha-Trehalose. alpha,alpha'-Trehalose 6-phosphate + H2O <=> alpha,alpha-Trehalose + Orthophosphate (R02778, EC 3.1.3.12). Catalysed by trehalose 6-phosphate phosphatase: Mesci_3093.
Cellulose <=> Cellodextrin. Cellulose + H2O <=> Cellulose + Cellodextrin (R11307, EC 3.2.1.4). Catalysed by endoglucanase: Mesci_1287.
Cellodextrin <=> Cellobiose (R11308, EC 3.2.1.4). Catalysed by endoglucanase: Mesci_1287.
D-Glucuronolactone <=> D-Glucarate. D-Glucuronolactone + NAD+ + 2 H2O <=> D-Glucarate + NADH + H+ (R02957, EC 1.2.1.3). Catalysed by aldehyde dehydrogenase (NAD+): Mesci_0701, Mesci_2729, Mesci_5394, Mesci_5763.
D-Glucarate <=> 5-Dehydro-4-deoxy-D-glucarate. D-Glucarate <=> 5-Dehydro-4-deoxy-D-glucarate + H2O (R02752, EC 4.2.1.40). Catalysed by glucarate dehydratase: Mesci_5128.
2,5-Dioxopentanoate <=> 2-Oxoglutarate. 2,5-Dioxopentanoate + NAD+ + H2O <=> 2-Oxoglutarate + NADH + H+ (R11768, EC 1.2.1.-). Catalysed by alpha-ketoglutaric semialdehyde dehydrogenase: Mesci_0274.
5-Dehydro-4-deoxy-D-glucarate <=> 2-Hydroxy-3-oxopropanoate. 5-Dehydro-4-deoxy-D-glucarate <=> Pyruvate + 2-Hydroxy-3-oxopropanoate (R02754, EC 4.1.2.20). Catalysed by 2-dehydro-3-deoxyglucarate aldolase: Mesci_6405.
D-Glucarate <=> 2-Dehydro-3-deoxy-D-glucarate. D-Glucarate <=> 2-Dehydro-3-deoxy-D-glucarate + H2O (R08056, EC 4.2.1.40). Catalysed by glucarate dehydratase: Mesci_5128.
3-Dehydro-L-gulonate <=> 3-Dehydro-L-gulonate 6-phosphate. 3-Dehydro-L-gulonate + ATP <=> 3-Dehydro-L-gulonate 6-phosphate + ADP (R07127, EC 2.7.1.53). Catalysed by L-xylulokinase: Mesci_1632, Mesci_5330.
L-Xylulose <=> L-Xylulose 5-phosphate. ATP + L-Xylulose <=> ADP + L-Xylulose 5-phosphate (R01901, EC 2.7.1.53). Catalysed by L-xylulokinase: Mesci_1632, Mesci_5330.
L-Arabinonate <=> 2-Dehydro-3-deoxy-L-arabinonate. L-Arabinonate <=> 2-Dehydro-3-deoxy-L-arabinonate + H2O (R02522, EC 4.2.1.25). Catalysed by L-arabonate dehydrase: Mesci_0301, Mesci_5219.
O-Succinyl-L-homoserine <=> L-Homocysteine. O-Succinyl-L-homoserine + Hydrogen sulfide <=> L-Homocysteine + Succinate (R01288, EC 2.5.1.-). Catalysed by O-succinylhomoserine sulfhydrylase: Mesci_5982.
Indole-3-acetaldehyde <=> Indole-3-acetate. Indole-3-acetaldehyde + NAD+ + H2O <=> Indole-3-acetate + NADH + H+ (R02678, EC 1.2.1.3). Catalysed by aldehyde dehydrogenase (NAD+): Mesci_0701, Mesci_2729, Mesci_5394, Mesci_5763.
(Indol-3-yl)acetamide <=> Indole-3-acetate. (Indol-3-yl)acetamide + H2O <=> Indole-3-acetate + Ammonia (R03096, EC 3.5.1.4). Catalysed by amidase: Mesci_0900, Mesci_1752, Mesci_1912, Mesci_2684, Mesci_5735.
(Indol-3-yl)acetamide <=> 3-Indoleacetonitrile. (Indol-3-yl)acetamide <=> 3-Indoleacetonitrile + H2O (R04020, EC 4.2.1.84). Catalysed by nitrile hydratase subunit alpha: Mesci_3246; nitrile hydratase subunit beta: Mesci_3247.
3-Oxoadipate <=> 2-Maleylacetate. 3-Oxoadipate + NAD+ <=> 2-Maleylacetate + NADH + H+ (R02988, EC 1.3.1.32). Catalysed by maleylacetate reductase: Mesci_5348.
3-Oxoadipate <=> 2-Maleylacetate. 3-Oxoadipate + NADP+ <=> 2-Maleylacetate + NADPH + H+ (R02989, EC 1.3.1.32). Catalysed by maleylacetate reductase: Mesci_5348.
L-Formylkynurenine <=> Formylanthranilate. L-Formylkynurenine + H2O <=> Formylanthranilate + L-Alanine (R03936, EC 3.7.1.3). Catalysed by kynureninase: Mesci_3965.
Anthranilate <=> L-Kynurenine. L-Kynurenine + H2O <=> Anthranilate + L-Alanine (R00987, EC 3.7.1.3). Catalysed by kynureninase: Mesci_3965.
3-Hydroxyanthranilate <=> Cinnavalininate. 2 3-Hydroxyanthranilate + 4 Oxygen <=> Cinnavalininate + 2 Superoxide + 2 Hydrogen peroxide + 2 H+ (R02670, EC 1.11.1.21, 1.11.1.6). Catalysed by catalase: Mesci_5465; catalase-peroxidase: Mesci_2308.
Nicotinate D-ribonucleotide <=> Nicotinate. Nicotinate D-ribonucleotide + Diphosphate + ADP + Orthophosphate <=> Nicotinate + 5-Phospho-alpha-D-ribose 1-diphosphate + ATP + H2O + H+ (R01724, EC 6.3.4.21). Catalysed by nicotinate phosphoribosyltransferase: Mesci_0572.
Nicotinate <=> Nicotinamide. Nicotinamide + H2O <=> Nicotinate + Ammonia (R01268, EC 3.5.1.19). Catalysed by nicotinamidase/pyrazinamidase: Mesci_0580.
Nicotinate D-ribonucleotide <=> Deamino-NAD+. Deamino-NAD+ + H2O <=> AMP + Nicotinate D-ribonucleotide (R03004, EC 3.6.1.22, 3.6.1.9). Catalysed by NAD+ diphosphatase: Mesci_0061; nucleoside triphosphate diphosphatase: Mesci_3714.
Nicotinate D-ribonucleotide <=> Nicotinate D-ribonucleoside. Nicotinate D-ribonucleotide + H2O <=> Nicotinate D-ribonucleoside + Orthophosphate (R03346, EC 3.1.3.5). Catalysed by 5'-nucleotidase: Mesci_5666; 5'/3'-nucleotidase: Mesci_1472, Mesci_3499; 5'-nucleotidase / UDP-sugar diphosphatase: Mesci_1888.
Nicotinate D-ribonucleoside <=> Nicotinate. Nicotinate D-ribonucleoside + Orthophosphate <=> Nicotinate + alpha-D-Ribose 1-phosphate + H+ (R02295, EC 2.4.2.1). Catalysed by purine-nucleoside phosphorylase: Mesci_1786; purine-nucleoside phosphorylase: Mesci_4082.
NAD+ <=> NADP+. ATP + NAD+ <=> ADP + NADP+ (R00104, EC 2.7.1.23). Catalysed by NAD+ kinase: Mesci_3574.
NAD+ <=> NADP+. NADPH + NAD+ <=> NADP+ + NADH (R00112, EC 1.6.1.1). Catalysed by NAD(P) transhydrogenase: Mesci_4502.
NAD+ <=> NADP+. NADPH + NAD+ + H+ <=> NADP+ + NADH + H+ (R13176, EC 7.1.1.1). Catalysed by proton-translocating NAD(P)+ transhydrogenase subunit alpha: Mesci_0331, Mesci_0332; proton-translocating NAD(P)+ transhydrogenase subunit beta: Mesci_0330.
dGDP <=> dGTP. dGTP + Pyruvate <=> dGDP + Phosphoenolpyruvate (R01858, EC 2.7.1.40). Catalysed by pyruvate kinase: Mesci_1349.
dGDP <=> dGMP. ATP + dGMP <=> ADP + dGDP (R02090, EC 2.7.4.8). Catalysed by guanylate kinase: Mesci_4746.
dCDP <=> dCMP. ATP + dCMP <=> ADP + dCDP (R01665, EC 2.7.4.25). Catalysed by CMP/dCMP kinase: Mesci_0311.
Links Enzyme N6-(lipoyl)lysine + 4-Methyl-2-oxopentanoate and [Dihydrolipoyllysine-residue (2-methylpropanoyl)transferase] S-(3-methylbutanoyl)dihydrolipoyllysine. 4-Methyl-2-oxopentanoate + Enzyme N6-(lipoyl)lysine <=> [Dihydrolipoyllysine-residue (2-methylpropanoyl)transferase] S-(3-methylbutanoyl)dihydrolipoyllysine + CO2 (R01702, EC 1.2.4.4). Catalysed by 2-oxoisovalerate dehydrogenase E1 component subunit alpha: Mesci_0881; 2-oxoisovalerate dehydrogenase E1 component subunit beta: Mesci_0882; 2-oxoisovalerate dehydrogenase E1 component: Mesci_0257.
L-Alanine <=> Pyruvate. L-Alanine + NAD+ + H2O <=> Pyruvate + Ammonia + NADH + H+ (R00396, EC 1.4.1.1). Catalysed by alanine dehydrogenase: Mesci_3679.
L-Alanine <=> D-Alanine (R00401, EC 5.1.1.1). Catalysed by alanine racemase: Mesci_1221, Mesci_5615.
2,3-Dihydroxytoluene <=> 2-Hydroxy-6-keto-2,4-heptadienoate. 2,3-Dihydroxytoluene + Oxygen <=> 2-Hydroxy-6-keto-2,4-heptadienoate (R04089, EC 1.13.11.2). Catalysed by catechol 2,3-dioxygenase: Mesci_4349.
Formylmethanofuran <=> Formate. Formylmethanofuran + H2O <=> Formate + Methanofuran (R08060, EC 1.2.7.12). Catalysed by formylmethanofuran dehydrogenase subunit A: Mesci_4254; formylmethanofuran dehydrogenase subunit B: Mesci_4255; formylmethanofuran dehydrogenase subunit C: Mesci_4252.
Formate <=> CO2. Formate + NAD+ <=> H+ + CO2 + NADH (R00519, EC 1.17.1.9). Catalysed by formate dehydrogenase major subunit: Mesci_0141; formate dehydrogenase iron-sulfur subunit: Mesci_0140; formate dehydrogenase subunit delta: Mesci_0143; formate dehydrogenase subunit gamma: Mesci_0139.
5,10-Methenyltetrahydromethanopterin <=> 5,10-Methylenetetrahydromethanopterin. 5,10-Methylenetetrahydromethanopterin + NADP+ <=> 5,10-Methenyltetrahydromethanopterin + NADPH (R08059, EC 1.5.1.-). Catalysed by methylene-tetrahydromethanopterin dehydrogenase: Mesci_4258.
4-Guanidinobutanamide <=> 4-Guanidinobutanoate. 4-Guanidinobutanamide + H2O <=> 4-Guanidinobutanoate + Ammonia (R03180, EC 3.5.1.4). Catalysed by amidase: Mesci_0900, Mesci_1752, Mesci_1912, Mesci_2684, Mesci_5735.
L-Arginine <=> D-Arginine (R00567, EC 5.1.1.10). Catalysed by amino-acid racemase: Mesci_1174.
D-Arginine <=> 5-Guanidino-2-oxopentanoate. D-Arginine + 2-Oxo acid <=> 5-Guanidino-2-oxopentanoate + D-Amino acid (R02924, EC 2.6.1.21). Catalysed by D-alanine transaminase: Mesci_3711.
L-Arginine <=> 5-Guanidino-2-oxopentanoate. L-Arginine + Pyruvate <=> 5-Guanidino-2-oxopentanoate + L-Alanine (R08197, EC 2.6.1.84). Catalysed by arginine:pyruvate transaminase: Mesci_3330.
Indole <=> L-Tryptophan. L-Serine + Indole <=> L-Tryptophan + H2O (R00674, EC 4.2.1.20). Catalysed by tryptophan synthase alpha chain: Mesci_0451; tryptophan synthase beta chain: Mesci_0450.
Pyridoxal phosphate <=> Pyridoxamine phosphate. Pyridoxamine phosphate + H2O + Oxygen <=> Pyridoxal phosphate + Ammonia + Hydrogen peroxide (R00277, EC 1.4.3.5). Catalysed by pyridoxamine 5'-phosphate oxidase: Mesci_5053.
Pyridoxamine phosphate <=> Pyridoxamine. ATP + Pyridoxamine <=> ADP + Pyridoxamine phosphate (R02493, EC 2.7.1.35). Catalysed by pyridoxine kinase: Mesci_1131.
D-Gluconic acid <=> D-Glucono-1,5-lactone. D-Glucono-1,5-lactone + H2O <=> D-Gluconic acid (R01519, EC 3.1.1.17). Catalysed by gluconolactonase: Mesci_0975, Mesci_1066.
D-Glucono-1,5-lactone <=> beta-D-Glucose. beta-D-Glucose + NAD+ <=> D-Glucono-1,5-lactone + NADH + H+ (R01520, EC 1.1.1.47). Catalysed by glucose 1-dehydrogenase: Mesci_6219, Mesci_6233.
D-Glucono-1,5-lactone <=> beta-D-Glucose. beta-D-Glucose + NADP+ <=> D-Glucono-1,5-lactone + NADPH + H+ (R01521, EC 1.1.1.47). Catalysed by glucose 1-dehydrogenase: Mesci_6219, Mesci_6233.
D-Glucono-1,5-lactone <=> D-Glucose. D-Glucose + Ubiquinone <=> D-Glucono-1,5-lactone + Ubiquinol (R06620, EC 1.1.5.2). Catalysed by quinoprotein glucose dehydrogenase: Mesci_3191.
D-Gluconic acid <=> 6-Phospho-D-gluconate. ATP + D-Gluconic acid <=> ADP + 6-Phospho-D-gluconate (R01737, EC 2.7.1.12). Catalysed by gluconokinase: Mesci_3058.
2-Dehydro-3-deoxy-D-gluconate <=> (4S)-4,6-Dihydroxy-2,5-dioxohexanoate. 2-Dehydro-3-deoxy-D-gluconate + NAD+ <=> (4S)-4,6-Dihydroxy-2,5-dioxohexanoate + NADH + H+ (R01542, EC 1.1.1.127). Catalysed by 2-dehydro-3-deoxy-D-gluconate 5-dehydrogenase: Mesci_1188.
O-Phospho-L-serine <=> L-Cysteine. O-Phospho-L-serine + Hydrogen sulfide <=> L-Cysteine + Orthophosphate (R07274, EC 2.5.1.47). Catalysed by cysteine synthase: Mesci_0745, Mesci_0773, Mesci_3672.
Tryptamine <=> Indole-3-acetaldehyde. Tryptamine + H2O + Oxygen <=> Indole-3-acetaldehyde + Ammonia + Hydrogen peroxide (R02173, EC 1.4.3.4). Catalysed by monoamine oxidase: Mesci_0946, Mesci_1447.
Thymine <=> Thymidine. Thymidine + Orthophosphate <=> Thymine + 2-Deoxy-D-ribose 1-phosphate (R01570, EC 2.4.2.4). Catalysed by thymidine phosphorylase: Mesci_1785.
Thymidine <=> dTMP. ATP + Thymidine <=> ADP + dTMP (R01567, EC 2.7.1.21). Catalysed by thymidine kinase: Mesci_2116.
dTTP <=> dTMP. dTTP + H2O <=> dTMP + Diphosphate (R11323, EC 3.6.1.9, 3.6.1.-). Catalysed by nucleoside triphosphate diphosphatase: Mesci_3714; nucleoside triphosphate pyrophosphatase: Mesci_0867, Mesci_2364.
Thymidine <=> dTMP. dTMP + H2O <=> Thymidine + Orthophosphate (R01569, EC 3.1.3.5, 3.1.3.89). Catalysed by 5'-nucleotidase: Mesci_5666; 5'/3'-nucleotidase: Mesci_1472, Mesci_3499; 5'-nucleotidase: Mesci_3897, Mesci_4806; 5'-nucleotidase / UDP-sugar diphosphatase: Mesci_1888.
7,8-Diaminononanoate <=> 8-Amino-7-(carboxyamino)nonanoate. 7,8-Diaminononanoate + CO2 <=> 8-Amino-7-(carboxyamino)nonanoate (R12933, EC 6.3.3.3). Catalysed by dethiobiotin synthetase: Mesci_5582.
3-Hydroxypimeloyl-CoA <=> 3-Oxopimeloyl-CoA. 3-Hydroxypimeloyl-CoA + NAD+ <=> 3-Oxopimeloyl-CoA + NADH + H+ (R05305, EC 1.1.1.35). Catalysed by 3-hydroxyacyl-CoA dehydrogenase / enoyl-CoA hydratase / 3-hydroxybutyryl-CoA epimerase: Mesci_6001; 3-hydroxyacyl-CoA dehydrogenase: Mesci_1071.
Biotin <=> Biotinyl-5'-AMP. ATP + Biotin <=> Diphosphate + Biotinyl-5'-AMP (R01074, EC 6.3.4.15). Catalysed by BirA family transcriptional regulator, biotin operon repressor / biotin---[acetyl-CoA-carboxylase] ligase: Mesci_3299.
Biotinyl-5'-AMP <=> Holo-[carboxylase]. Biotinyl-5'-AMP + Apo-[carboxylase] <=> AMP + Holo-[carboxylase] (R05145, EC 6.3.4.15). Catalysed by BirA family transcriptional regulator, biotin operon repressor / biotin---[acetyl-CoA-carboxylase] ligase: Mesci_3299.
(S)-Ureidoglycine <=> (S)-Ureidoglycolate. (S)-Ureidoglycine + H2O <=> (S)-Ureidoglycolate + Ammonia (R05554, EC 3.5.3.26). Catalysed by (S)-ureidoglycine aminohydrolase: Mesci_0373.
(S)-Ureidoglycolate <=> Urea. (S)-Ureidoglycolate <=> Glyoxylate + Urea (R00776, EC 4.3.2.3). Catalysed by ureidoglycolate lyase: Mesci_0374.
Urea <=> HCO3-. Urea + 2 H2O <=> HCO3- + 2 Ammonia (R13420, EC 3.5.1.5). Catalysed by urease subunit alpha: Mesci_0533; urease subunit beta: Mesci_0530; urease subunit gamma: Mesci_0527.
HCO3- <=> CO2. HCO3- + H+ <=> CO2 + H2O (R10092, EC 4.2.1.1). Catalysed by carbonic anhydrase: Mesci_1129; carbonic anhydrase: Mesci_5588; carbonic anhydrase: Mesci_3537.
Starch <=> alpha-D-Glucose. Starch + H2O <=> D-Glucose + Starch (R01790, EC 3.2.1.3). Catalysed by glucoamylase: Mesci_1062.
Maltose <=> D-Glucose. Maltose + H2O <=> 2 D-Glucose (R00028, EC 3.2.1.20). Catalysed by alpha-glucosidase: Mesci_0393, Mesci_4937.

The pathway described above: Metabolic pathways - Mesorhizobium ciceri biovar biserrulae
KEGG pathway mci01100
